Vitamin B6 metabolism in Amedibacillus dolichus DSM 3991
Subsystem of . (ModelSEED/MicrobiomeNotebooks), a genome-scale metabolic model of Amedibacillus dolichus DSM 3991. It holds 3 reactions and 3 genes.
The model file names no subsystems; reactions are grouped by the subsystem or pathway that their identifiers have in BiGG, VMH, KEGG or MetaCyc, so a group may be only a fragment of its pathway.

reaction | equation | compartment | EC | gene rule | PMID
rxn00123_c0: pyridoxal-5'-phosphate phosphohydrolase | H2O + Pyridoxal phosphate → Phosphate + Pyridoxal | cytosol | 3.1.3.74 | OAGBLH_02095 | -
rxn03446_c0: O-Phospho-4-hydroxy-L-threonine phospho-lyase (adding water) | H2O + 4-(Phosphonooxy)-threonine → Phosphate + 4-Hydroxy-L-threonine | cytosol | 4.2.3.1 | OAGBLH_01445 | -
rxn03445_c0: O-Phospho-4-hydroxy-L-threonine:2-oxoglutarate aminotransferase | 2-Oxoglutarate + 4-(Phosphonooxy)-threonine ⇌ L-Glutamate + 2-Oxo-3-hydroxy-4-phosphobutanoate | cytosol | 2.6.1.52 | OAGBLH_09590 | -

Genes: OAGBLH_02095, OAGBLH_01445, OAGBLH_09590